Cardiolipin Biosynthesis CL(18:0/22:5(7Z,10Z,13Z,16Z,19Z)/18:2(9Z,12Z)/14:0) (SMP0213527, PW215220)

Organism: Homo sapiens
Category: Metabolite Pathway / Metabolic

Summary:
Cardiolipin (CL) is an important component of the inner mitochondrial membrane where it constitutes about 20% of the total lipid composition. It is essential for the optimal function of numerous enzymes that are involved in mitochondrial energy metabolism (Wikipedia). Cardiolipin biosynthesis occurs mainly in the mitochondria, but there also exists an alternative synthesis route for CDP-diacylglycerol that takes place in the endoplasmic reticulum. This second route may supplement this pathway. All membrane-localized enzymes are coloured dark green in the image. First, dihydroxyacetone phosphate (or glycerone phosphate) from glycolysis is used by the cytosolic enzyme glycerol-3-phosphate dehydrogenase [NAD(+)] to synthesize sn-glycerol 3-phosphate. Second, the mitochondrial outer membrane enzyme glycerol-3-phosphate acyltransferase esterifies an acyl-group to the sn-1 position of sn-glycerol 3-phosphate to form 1-acyl-sn-glycerol 3-phosphate (lysophosphatidic acid or LPA). Third, the enzyme 1-acyl-sn-glycerol-3-phosphate acyltransferase converts LPA into phosphatidic acid (PA or 1,2-diacyl-sn-glycerol 3-phosphate) by esterifying an acyl-group to the sn-2 position of the glycerol backbone. PA is then transferred to the inner mitochondrial membrane to continue cardiolipin synthesis. Fourth, magnesium-dependent phosphatidate cytidylyltransferase catalyzes the conversion of PA into CDP-diacylglycerol. Fifth, CDP-diacylglycerol--glycerol-3-phosphate 3-phosphatidyltransferase synthesizes phosphatidylglycerophosphate (PGP). Sixth, phosphatidylglycerophosphatase and protein-tyrosine phosphatase dephosphorylates PGP to form phosphatidylglycerol (PG). Last, cardiolipin synthase catalyzes the synthesis of cardiolipin by transferring a phosphatidyl group from a second CDP-diacylglycerol to PG. It requires a divalent metal cation cofactor.

Reactions among these elements:
1. Dihydroxyacetone phosphate + NADH => Glycerol 3-phosphate + NAD; catalyst: Glycerol-3-phosphate dehydrogenase [NAD(+)], cytoplasmic (GPD1)
2. LysoPA(18:0/0:0) + Clupanodonoyl-CoA => PA(18:0/22:5(7Z,10Z,13Z,16Z,19Z)) + Coenzyme A; catalyst: 1-Acyl-sn-glycerol-3-phosphate acyltransferase epsilon (AGPAT5)
3. Cytidine triphosphate + PA(18:0/22:5(7Z,10Z,13Z,16Z,19Z)) => Pyrophosphate + CDP-DG(18:0/22:5(7Z,10Z,13Z,16Z,19Z)); catalyst: Phosphatidate cytidylyltransferase 2 (CDS2)
4. CDP-DG(18:0/22:5(7Z,10Z,13Z,16Z,19Z)) + Glycerol 3-phosphate => PGP(18:0/22:5(7Z,10Z,13Z,16Z,19Z)) + Cytidine monophosphate; catalyst: CDP-diacylglycerol--glycerol-3-phosphate 3-phosphatidyltransferase, mitochondrial (PGS1)

Proteins:
Glycerol-3-phosphate dehydrogenase [NAD(+)], cytoplasmic (GPD1, P21695); 1-Acyl-sn-glycerol-3-phosphate acyltransferase epsilon (AGPAT5, Q9NUQ2); Phosphatidate cytidylyltransferase 2 (CDS2, O95674); CDP-diacylglycerol--glycerol-3-phosphate 3-phosphatidyltransferase, mitochondrial (PGS1, Q32NB8); Phosphatidylglycerophosphatase and protein-tyrosine phosphatase 1 (PTPMT1, Q8WUK0); Cardiolipin synthase (CRLS1, Q9UJA2); Glycerol-3-phosphate acyltransferase

Genes in the diagram:
GPAM

Metabolites:
CDP-DG(18:0/22:5(7Z,10Z,13Z,16Z,19Z)); Clupanodonoyl-CoA; Coenzyme A; Cytidine monophosphate; Cytidine triphosphate; Dihydroxyacetone phosphate; Glycerol 3-phosphate; Heptadecanoyl-CoA; Hydrogen Ion; LysoPA(18:0/0:0); NAD; NADH; PA(18:0/22:5(7Z,10Z,13Z,16Z,19Z)); PG(16:0/16:0); PGP(18:0/22:5(7Z,10Z,13Z,16Z,19Z)); Phosphate; Pyrophosphate; Water

References:
PMID 16678169, PMID 21173190, PMID 22409430, PMID 18238778, PMID 16460752, PMID 24549054, PMID 7772607, PMID 14702039, PMID 17974005